Cofactor and Prosthetic Group Biosynthesis in an organism or community that the file does not name
Subsystem of iJL208 with inactive CHTNDAe (jclachance/iJL208), a genome-scale metabolic model of an organism or community that the file does not name. It holds 16 reactions and 14 genes.

reaction | equation | compartment | EC | gene rule | PMID
dihydrofolate synthase | ATP + Dihydropteroate + L-Glutamate => ADP + 7,8-Dihydrofolate + H+ + Phosphate | cytosol | 6.3.2.12, 6.3.2.17 | Mfl060 | - Closed in the default model.
dihydrofolate reductase | 7,8-Dihydrofolate + H+ + NADPH <=> NADP+ + 5,6,7,8-Tetrahydrofolate | cytosol | 1.5.1.3 | Mfl383 | -
Lipoate-ATP adenylate transferase | ATP + Lipoate => lipoyl-AMP + Diphosphate | cytosol | 2.7.7.63, 6.3.1.20 | lplA [Mfl038] | -
Lipoyl-adenylate protein ligase | lipoyl-AMP => AMP + lipoate (protein bound) | cytosol | - | lplA [Mfl038] | -
methionine adenosyltransferase | ATP + H2O + L-Methionine => S-Adenosyl-L-methionine + Phosphate + Diphosphate | cytosol | 2.5.1.6 | Mfl240 | -
NAD kinase | ATP + NAD+ => ADP + H+ + NADP+ | cytosol | 2.7.1.23 | ppnK [Mfl193] | -
nicotinamidase | H2O + Nicotinamide => Nicotinate + Ammonium | cytosol | 3.5.1.19 | Mfl340 | -
Nicotinate phosphoribosyltransferase | H+ + Nicotinate + 5-Phospho-alpha-D-ribose 1-diphosphate => Nicotinate D-ribonucleotide + Diphosphate | cytosol | 2.4.2.11 | pncB [Mfl588] | -
nicotinate-nucleotide adenylyltransferase | ATP + H+ + Nicotinate D-ribonucleotide <=> Deamino-NAD+ + Diphosphate | cytosol | 2.7.7.1, 2.7.7.18 | nadD [Mfl373] | -
NAD synthase (nh3) | ATP + Deamino-NAD+ + Ammonium => AMP + H+ + NAD+ + Diphosphate | cytosol | 6.3.1.5, 6.3.5.1 | outB [Mfl521] | -
guanosine-3',5'-bis(diphosphate) 3'-diphosphatase | H2O + Guanosine 3',5'-bis(diphosphate) => GDP + Diphosphate | cytosol | 3.1.7.2 | Mfl278 | - Closed in the default model.
Pantetheine-phosphate adenylyltransferase | ATP + H+ + Pantetheine 4'-phosphate <=> Dephospho-CoA + Diphosphate | cytosol | 2.7.7.3 | - | -
dephospho-CoA kinase | ATP + Dephospho-CoA => ADP + CoA + H+ | cytosol | 2.7.1.24 | Mfl281 | -
riboflavin kinase | ATP + Riboflavin => ADP + FMN + H+ | cytosol | 2.7.1.26 | Mfl283 and yaaC [Mfl334] | -
FMN adenylyltransferase | ATP + FMN + H+ => FAD + Diphosphate | cytosol | 2.7.7.2 | Mfl283 and yaaC [Mfl334] | -
thiamine diphosphokinase | ATP + Thiamin => AMP + H+ + Thiamine diphosphate | cytosol | 2.7.6.2 | Mfl224 | -